Rhodosporidium toruloides-GEM_v1.3.0 (SysBioChalmers/MESBcourse): Transport, extracellular
Organism: Rhodotorula toruloides NP11
24 reactions and 4 genes.
The model file names no subsystems; reactions are grouped by the subsystem or pathway that their identifiers have in BiGG, VMH, KEGG or MetaCyc, so a group may be only a fragment of its pathway.

reaction | equation | compartment | EC | gene rule | PMID
decane transport e--c | decane [extracellular] → decane [cytoplasm] | several | - | RHTO_00266 | -
decane transport e--c (reversible) | decane [cytoplasm] → decane [extracellular] | several | - | RHTO_00266 | -
decane transport e--c | decane [extracellular] → decane [cytoplasm] | several | - | RHTO_01810 | -
decane transport e--c (reversible) | decane [cytoplasm] → decane [extracellular] | several | - | RHTO_01810 | -
decane transport e--c | decane [extracellular] → decane [cytoplasm] | several | - | RHTO_02583 | -
decane transport e--c (reversible) | decane [cytoplasm] → decane [extracellular] | several | - | RHTO_02583 | -
decane transport e--c | decane [extracellular] → decane [cytoplasm] | several | - | RHTO_07037 | -
decane transport e--c (reversible) | decane [cytoplasm] → decane [extracellular] | several | - | RHTO_07037 | -
hexadecane transport e--c | hexadecane [extracellular] → hexadecane [cytoplasm] | several | - | RHTO_00266 | -
hexadecane transport e--c (reversible) | hexadecane [cytoplasm] → hexadecane [extracellular] | several | - | RHTO_00266 | -
hexadecane transport e--c | hexadecane [extracellular] → hexadecane [cytoplasm] | several | - | RHTO_01810 | -
hexadecane transport e--c (reversible) | hexadecane [cytoplasm] → hexadecane [extracellular] | several | - | RHTO_01810 | -
hexadecane transport e--c | hexadecane [extracellular] → hexadecane [cytoplasm] | several | - | RHTO_02583 | -
hexadecane transport e--c (reversible) | hexadecane [cytoplasm] → hexadecane [extracellular] | several | - | RHTO_02583 | -
hexadecane transport e--c | hexadecane [extracellular] → hexadecane [cytoplasm] | several | - | RHTO_07037 | -
hexadecane transport e--c (reversible) | hexadecane [cytoplasm] → hexadecane [extracellular] | several | - | RHTO_07037 | -
dodecane transport e--c | dodecane [extracellular] → dodecane [cytoplasm] | several | - | RHTO_00266 | -
dodecane transport e--c (reversible) | dodecane [cytoplasm] → dodecane [extracellular] | several | - | RHTO_00266 | -
dodecane transport e--c | dodecane [extracellular] → dodecane [cytoplasm] | several | - | RHTO_01810 | -
dodecane transport e--c (reversible) | dodecane [cytoplasm] → dodecane [extracellular] | several | - | RHTO_01810 | -
dodecane transport e--c | dodecane [extracellular] → dodecane [cytoplasm] | several | - | RHTO_02583 | -
dodecane transport e--c (reversible) | dodecane [cytoplasm] → dodecane [extracellular] | several | - | RHTO_02583 | -
dodecane transport e--c | dodecane [extracellular] → dodecane [cytoplasm] | several | - | RHTO_07037 | -
dodecane transport e--c (reversible) | dodecane [cytoplasm] → dodecane [extracellular] | several | - | RHTO_07037 | -